blankName (QuantitativeBiology/ai-hackathon-humangem): Leukotriene metabolism
Organism: Homo sapiens
170 reactions and 199 genes.

- H+ + leukotriene C4 -> 5-L-gamma-glutamyl + LTD4 in the extracellular. MAR01084 (EC 2.3.2.2), encoded by GGT5 or GGT1 or GGTLC2 or GGT7 or GGTLC1 or GGT6. PMID 6122208.
- H2O + LTD4 -> glycine + leukotriene E4 in the extracellular. MAR01085 (EC 3.4.13.19), encoded by DPEP1 or DPEP3 or DPEP2. PMID 3563417, 6293969.
- CoA + H+ + N-acetyl-LTE4 <-> acetyl-CoA + leukotriene E4 in the cytosol. MAR01088 (EC 2.3.1.-), encoded by ZDHHC6 or HHAT or LPCAT2 or NAT14 or SH3GLB1 or ZDHHC8 or PNPLA3 or NAA10 or PORCN or ZDHHC15 or PLA2G15 or ZDHHC2 or YKT6 or NAT9 or NAA40 or LPCAT3 or NAA50 or NAA60 or LPGAT1 or MBOAT7 or PLAAT2 or NAT10 or ZDHHC4 or ESCO1 or MBOAT2 or NAT8 or LPCAT1 or ZDHHC7 or ZDHHC5 or ZDHHC1 or ZDHHC12 or ZDHHC3 or ZDHHC19 or NAT16 or ZDHHC16 or ESCO2 or MBOAT1 or LCLAT1 or NAA20 or ZDHHC24 or ZDHHC14 or ZDHHC21 or LPCAT4 or ZDHHC13 or ZDHHC22 or MBOAT4 or ZDHHC20 or DGAT2L6 or ZDHHC23 or SATL1 or ZDHHC17 or ZDHHC9 or ZDHHC11 or GLYATL3 or ZDHHC18 or ZDHHC11B or NAA80. PMID 9870464, 9755286, 10833489, 9526099.
- H+ + leukotriene E4 -> 11-trans-LTE4 in the cytosol. MAR01087, no gene assigned.
- CoA + H+ + N-acetyl-LTE4 <-> acetyl-CoA + leukotriene E4 in the nucleus. MAR01091 (EC 2.3.1.-), encoded by ZDHHC6 or HHAT or LPCAT2 or NAT14 or SH3GLB1 or ZDHHC8 or PNPLA3 or NAA10 or PORCN or ZDHHC15 or PLA2G15 or ZDHHC2 or YKT6 or NAT9 or NAA40 or LPCAT3 or NAA50 or NAA60 or LPGAT1 or MBOAT7 or PLAAT2 or NAT10 or ZDHHC4 or ESCO1 or MBOAT2 or NAT8 or LPCAT1 or ZDHHC7 or ZDHHC5 or ZDHHC1 or ZDHHC12 or ZDHHC3 or ZDHHC19 or NAT16 or ZDHHC16 or ESCO2 or MBOAT1 or LCLAT1 or NAA20 or ZDHHC24 or ZDHHC14 or ZDHHC21 or LPCAT4 or ZDHHC13 or ZDHHC22 or MBOAT4 or ZDHHC20 or DGAT2L6 or ZDHHC23 or SATL1 or ZDHHC17 or ZDHHC9 or ZDHHC11 or GLYATL3 or ZDHHC18 or ZDHHC11B or NAA80. PMID 9870464, 9755286, 10833489, 9526099.
- 5,6-epoxytetraene + H2O + NADP+ <-> H+ + leukotriene A4 + NADPH + O2 in the cytosol. MAR01093 (EC 1.13.11.31, 1.13.11.34), encoded by ALOX5 or ALOX12. PMID 10224163, 9870464, 11323741.
- H2O + leukotriene A4 -> leukotriene B4 in the cytosol. (7E,9E,11Z,14Z)-(5S,6S)-5,6-Epoxyicosa-7,9,11,14-tetraenoate hydrolase (EC 3.3.2.6, 3.4.11.6), encoded by LTA4H or RNPEP. PMID 6490615, 2995393.
- leukotriene B4 + NAD+ -> 12-keto-LTB4 + H+ + NADH in the cytosol. MAR01100 (EC 1.1.1.184), encoded by DHRS4 or CBR1 or CBR3. PMID 9862787, 11368003, 9799565.
- 12-keto-LTB4 + H+ + NADPH + O2 -> 12-oxo-20-hydroxy-LTB4 + H2O + NADP+ in the cytosol. MAR01107 (EC 1.14.13.30), encoded by CYP4F11 or CYP4F22 or CYP4F2 or CYP4F8 or CYP4F3. PMID 9799565, 9862787, 11368003.
- 12-oxo-20-hydroxy-LTB4 + H+ + NADPH + O2 -> 12-oxo-20-dihydroxy-LTB4 + H2O + NADP+ in the cytosol. MAR01109 (EC 1.14.13.30), encoded by CYP4F11 or CYP4F22 or CYP4F2 or CYP4F8 or CYP4F3. PMID 9799565, 9862787, 11368003.
- 12-oxo-20-dihydroxy-LTB4 + H+ + NADPH + O2 -> 12-oxo-20-trihydroxy-LTB4 + H2O + NADP+ in the cytosol. MAR01111 (EC 1.14.13.30), encoded by CYP4F11 or CYP4F22 or CYP4F2 or CYP4F8 or CYP4F3. PMID 9799565, 9862787, 11368003.
- 12-oxo-20-carboxy-LTB4 + H+ + H2O <-> 12-oxo-20-trihydroxy-LTB4 in the cytosol. MAR01114, no gene assigned. PMID 9799565, 9862787, 11368003.
- 12,20-dioxo-LTB4 + H2O <-> 12-oxo-20-dihydroxy-LTB4 in the cytosol. MAR01113, no gene assigned. PMID 9799565, 9862787, 11368003.
- 12-keto-LTB4 + GSH <-> 12-oxo-c-LTB3 in the cytosol. MAR01119 (EC 2.5.1.18), encoded by MGST1 or GSTO2 or GSTP1 or MGST2 or GSTZ1 or GSTT2B or GSTM1 or GSTM5 or GSTM3 or MGST3 or PTGES or GSTO1 or HPGDS or GSTM4 or GSTA4 or GSTA3 or GSTA5 or GSTK1 or GSTM2 or GSTA1 or GSTA2. PMID 8244977.
- 10,11-dihydro-12R-hydroxy-LTC4 + NADP+ <-> 12-oxo-c-LTB3 + H+ + NADPH in the cytosol. MAR01123 (EC 1.1.1.184), encoded by DHRS4 or CBR1 or CBR3. PMID 8244977.
- 12-keto-LTB4 + H+ + NADH -> 10,11-dihydro-12-oxo-LTB4 + NAD+ in the cytosol. MAR01228 (EC 1.3.1.-), encoded by PTGR1 or HSD17B12 or TECRL. PMID 9862787, 8244977.
- 10,11-dihydro-12-oxo-LTB4 + H+ + NADPH -> 10,11-dihydro-LTB4 + NADP+ in the cytosol. MAR01231 (EC 1.1.1.184), encoded by DHRS4 or CBR1 or CBR3. PMID 9862787, 8244977.
- 10,11-dihydro-LTB4 + H+ + NADPH + O2 -> 20-OH-10,11-dihydro-LTB4 + H2O + NADP+ in the cytosol. MAR01234 (EC 1.14.13.30), encoded by CYP4F11 or CYP4F22 or CYP4F2 or CYP4F8 or CYP4F3. PMID 9862787, 8244977.
- 20-OH-10,11-dihydro-LTB4 + H+ + NADPH + O2 -> 10,11-dihydro-20-dihydroxy-LTB4 + H2O + NADP+ in the cytosol. MAR01236 (EC 1.14.13.30), encoded by CYP4F11 or CYP4F22 or CYP4F2 or CYP4F8 or CYP4F3. PMID 9862787, 8244977.
- 10,11-dihydro-20-dihydroxy-LTB4 + H+ + NADPH + O2 -> 10,11-dihydro-20-trihydroxy-LTB4 + H2O + NADP+ in the cytosol. MAR01238 (EC 1.14.13.30), encoded by CYP4F11 or CYP4F22 or CYP4F2 or CYP4F8 or CYP4F3. PMID 9862787, 8244977.
- 10,11-dihydro-20-trihydroxy-LTB4 <-> 20-COOH-10,11-dihydro-LTB4 + H+ + H2O in the cytosol. MAR01241, no gene assigned.
- 20-COOH-10,11-dihydro-LTB4 + NADP+ -> 20-COOH-LTB4 + H+ + NADPH in the cytosol. MAR01244 (EC 1.1.1.184), encoded by DHRS4 or CBR1 or CBR3. PMID 9862787, 8847485.
- 20-COOH-LTB4 + 2 H+ + NADH <-> 20-oxo-LTB4 + H2O + NAD+ in the cytosol. MAR01132 (EC 1.2.1.3), encoded by ALDH3A2 or ALDH2 or ALDH1B1 or ALDH9A1 or ALDH7A1. PMID 9799565, 9862787, 11368003.
- 20-OH-LTB4 + NAD+ <-> 20-oxo-LTB4 + H+ + NADH in the cytosol. MAR01129 (EC 1.1.1.1), encoded by ADHFE1 or ADH6 or ADH1A or ADH7 or ADH1B or ADH5 or ADH4 or ADH1C. PMID 9862787, 11368003, 9799565.
- 20-COOH-LTB4 + ATP + CoA -> 20-CoA-20-oxo-LTB4 + AMP + PPi in the cytosol. MAR01248 (EC 6.2.1.3), encoded by ACSL4 or ACSBG1 or ACSL3 or ACSBG2 or SLC27A2 or ACSL1 or ACSL6 or ACSL5. PMID 9784915.
- 10,11-dihydro-LTB4 + ATP + CoA -> 10,11-dihydro-LTB4-CoA + AMP + PPi in the cytosol. MAR01263 (EC 6.2.1.3), encoded by ACSL4 or ACSBG1 or ACSL3 or ACSBG2 or SLC27A2 or ACSL1 or ACSL6 or ACSL5. PMID 9784915.
- 10,11-dihydro-12-epi-LTB4 <-> 10,11-dihydro-LTB4 in the cytosol. MAR01285, no gene assigned. PMID 9862787, 8244977.
- 10,11-dihydro-12-epi-LTB4 + NADP+ <-> 10,11-dihydro-12-oxo-LTB4 + H+ + NADPH in the cytosol. MAR01280 (EC 1.1.1.184), encoded by DHRS4 or CBR1 or CBR3.
- H+ + leukotriene B4 + NADPH + O2 -> 20-OH-LTB4 + H2O + NADP+ in the cytosol. (6Z,8E,10E,14Z)-(5S,12R)-5,12-dihydroxyicosa-6,8,10,14-tetraenoate,[reduced NADPH---hemoprotein reductase]:oxygen oxidoreductase (20-hydroxylating) (EC 1.14.13.30), encoded by CYP4F11 or CYP4F22 or CYP4F2 or CYP4F8 or CYP4F3.
- 20-OH-LTB4 + H+ + NADPH + O2 -> 20-dihydroxy-LTB4 + H2O + NADP+ in the cytosol. (6Z,8E,10E,14Z)-(5S,12R)-5,12-dihydroxyicosa-6,8,10,14-tetraenoate,[reduced NADPH---hemoprotein reductase]:oxygen oxidoreductase (20-hydroxylating) (EC 1.14.13.30), encoded by CYP4F11 or CYP4F22 or CYP4F2 or CYP4F8 or CYP4F3. PMID 9799565, 9862787, 11368003.
- 20-dihydroxy-LTB4 + H+ + NADPH + O2 -> 20-trihydroxy-LTB4 + H2O + NADP+ in the cytosol. MAR01139 (EC 1.14.13.30), encoded by CYP4F11 or CYP4F22 or CYP4F2 or CYP4F8 or CYP4F3. PMID 9799565, 9862787, 11368003.
- GSH + leukotriene A4 -> leukotriene C4 in the cytosol. (7E,9E,11Z,14Z)-(5S,6S)-5,6-Epoxyicosa-7,9,11,14-tetraenoate:glutathione leukotriene-transferase (epoxide-ring-opening) (EC 4.4.1.20), encoded by LTC4S. PMID 8052639, 7937884.
- H2O + leukotriene C4 -> glutamate + LTD4 in the cytosol. leukotriene-C4 hydrolase (EC 2.3.2.2), encoded by GGT5 or GGT1 or GGTLC2 or GGT7 or GGT6 or GGTLC3. PMID 1968061.
- H2O + leukotriene A4 -> 12-epi-LTB4 in the cytosol. MAR01092, no gene assigned.
- H+ + leukotriene A4 + NADPH + O2 -> 5,6-epoxytetraene + H2O + NADP+ in the nucleus. MAR01096 (EC 1.13.11.31, 1.13.11.34), encoded by ALOX5 or ALOX12. PMID 10224163, 9870464, 11323741.
- 13,14-dihydro-15-oxo-lipoxin A4 + NADP+ <-> 15-oxo-lipoxin A4 + H+ + NADPH in the cytosol. MAR01098 (EC 1.1.1.-), encoded by HSD17B14 or HSD3B7 or DHRS2 or HTATIP2 or RDH10 or MDH1B or RDH12 or CBR4 or CTBP1 or RDH13 or BDH2 or HSD11B1L or SDR9C7 or SDR16C5 or HSD11B2 or SDR42E2 or SDR42E1 or WWOX or AKR1C1 or ADH5 or AKR1B10 or HSD17B11 or AKR1C4 or HSD17B8 or AKR1B15 or RDH14. PMID 10837478.
- 15-oxo-lipoxin A4 + H+ + NADH <-> lipoxin A4 + NAD+ in the cytosol. MAR01097 (EC 1.1.1.141), encoded by HPGD.
- 13,14-dihydro-15-oxo-lipoxin A4 + H+ + NADPH <-> 13,14-dihydro-lipoxin A4 + NADP+ in the cytosol. MAR01099 (EC 1.1.1.141), encoded by HPGD.
- leukotriene B4 + NAD+ -> 12-keto-LTB4 + H+ + NADH in the mitochondria. MAR01101 (EC 1.1.1.184), encoded by DHRS4 or CBR1 or CBR3. PMID 9862787, 11368003, 9799565.
- 12-keto-LTB4 + GSH <-> 12-oxo-c-LTB3 in the mitochondria. MAR01120 (EC 2.5.1.18), encoded by MGST1 or GSTO2 or GSTP1 or MGST2 or GSTZ1 or GSTT2B or GSTM1 or GSTM5 or GSTM3 or MGST3 or PTGES or GSTO1 or HPGDS or GSTM4 or GSTA4 or GSTA3 or GSTA5 or GSTK1 or GSTM2 or GSTA1 or GSTA2. PMID 8244977.
- 10,11-dihydro-12R-hydroxy-LTC4 + NADP+ <-> 12-oxo-c-LTB3 + H+ + NADPH in the mitochondria. MAR01124 (EC 1.1.1.184), encoded by DHRS4 or CBR1 or CBR3. PMID 8244977.
- 12-keto-LTB4 + H+ + NADH -> 10,11-dihydro-12-oxo-LTB4 + NAD+ in the mitochondria. MAR01229 (EC 1.3.1.-), encoded by PTGR1 or HSD17B12 or TECRL. PMID 9862787, 8244977.
- 10,11-dihydro-12-oxo-LTB4 + H+ + NADPH -> 10,11-dihydro-LTB4 + NADP+ in the mitochondria. MAR01232 (EC 1.1.1.184), encoded by DHRS4 or CBR1 or CBR3. PMID 9862787, 8244977.
- 10,11-dihydro-LTB4 + ATP + CoA -> 10,11-dihydro-LTB4-CoA + AMP + PPi in the mitochondria. MAR01264 (EC 6.2.1.3), encoded by ACSL4 or ACSBG1 or ACSL3 or ACSBG2 or SLC27A2 or ACSL1 or ACSL6 or ACSL5. PMID 9784915.
- 10,11-dihydro-LTB4-CoA + O2 -> 5(S),12(R)-dihydroxy-eicosa-2,8-trans-6,14-cis-tetraenoyl-CoA + H2O2 in the mitochondria. MAR01270 (EC 1.3.3.6), encoded by ACOX3 or ACOX1. PMID 11368003, 9862787.
- 5(S),12(R)-dihydroxy-eicosa-2,8-trans-6,14-cis-tetraenoyl-CoA + H2O -> 3(S),5(S),12(R)-trihydroxy-eicosa-8-trans-6,14-cis-trienoyl-CoA in the mitochondria. MAR01272 (EC 4.2.1.17), encoded by HADHA. PMID 11368003, 9862787.
- 3(S),5(S),12(R)-trihydroxy-eicosa-8-trans-6,14-cis-trienoyl-CoA + NAD+ -> 3-oxo-5(S),12(R)-dihydroxy-eicosa-8-trans-6,14-cis-trienoyl-CoA + H+ + NADH in the mitochondria. MAR01274 (EC 1.1.1.35, 1.1.1.211), encoded by HSD17B10 and HADHA and HADH. PMID 11368003, 9862787.
- 3-oxo-5(S),12(R)-dihydroxy-eicosa-8-trans-6,14-cis-trienoyl-CoA + CoA -> 3(S),10(R)-OH-octadeca-6-trans-4,12-cis-trienoyl-CoA + acetyl-CoA in the mitochondria. MAR01276 (EC 2.3.1.16, 1.1.1.211), encoded by HADHA and HADHB and ACAA2. PMID 9862787, 11368003.
- 3(S),10(R)-OH-octadeca-6-trans-4,12-cis-trienoyl-CoA + H2O -> 3(S),10(R)-OH-octadeca-6-trans-4,12-cis-trienoate + CoA + H+ in the mitochondria. MAR01278 (EC 3.1.2.2), encoded by ACOT7 or ACOT2 or BAAT or ACOT4 or ACOT1 or ACOT6. PMID 11673457.
- 10,11-dihydro-12-epi-LTB4 + NADP+ <-> 10,11-dihydro-12-oxo-LTB4 + H+ + NADPH in the mitochondria. MAR01281 (EC 1.1.1.184), encoded by DHRS4 or CBR1 or CBR3.
- leukotriene B4 + NADP+ -> 12-keto-LTB4 + H+ + NADPH in the mitochondria. MAR01102 (EC 1.1.1.184), encoded by DHRS4 or CBR1 or CBR3. PMID 7929234, 1326548.
- leukotriene B4 + NAD+ -> 12-keto-LTB4 + H+ + NADH in the endoplasmic reticulum. MAR01103 (EC 1.1.1.184), encoded by DHRS4 or CBR1 or CBR3. PMID 9862787, 11368003, 9799565.
- 12-keto-LTB4 + H+ + NADPH + O2 -> 12-oxo-20-hydroxy-LTB4 + H2O + NADP+ in the endoplasmic reticulum. MAR01108 (EC 1.14.13.30), encoded by CYP4F11 or CYP4F22 or CYP4F2 or CYP4F8 or CYP4F3. PMID 9799565, 9862787, 11368003.
- 12-oxo-20-hydroxy-LTB4 + H+ + NADPH + O2 -> 12-oxo-20-dihydroxy-LTB4 + H2O + NADP+ in the endoplasmic reticulum. MAR01110 (EC 1.14.13.30), encoded by CYP4F11 or CYP4F22 or CYP4F2 or CYP4F8 or CYP4F3. PMID 9799565, 9862787, 11368003.
- 12-oxo-20-dihydroxy-LTB4 + H+ + NADPH + O2 -> 12-oxo-20-trihydroxy-LTB4 + H2O + NADP+ in the endoplasmic reticulum. MAR01112 (EC 1.14.13.30), encoded by CYP4F11 or CYP4F22 or CYP4F2 or CYP4F8 or CYP4F3. PMID 9799565, 9862787, 11368003.
- 12-oxo-20-carboxy-LTB4 + H+ + H2O <-> 12-oxo-20-trihydroxy-LTB4 in the endoplasmic reticulum. MAR01115, no gene assigned. PMID 9799565, 9862787, 11368003.
- 12-keto-LTB4 + GSH <-> 12-oxo-c-LTB3 in the endoplasmic reticulum. MAR01121 (EC 2.5.1.18), encoded by MGST1 or GSTO2 or GSTP1 or MGST2 or GSTZ1 or GSTT2B or GSTM1 or GSTM5 or GSTM3 or MGST3 or PTGES or GSTO1 or HPGDS or GSTM4 or GSTA4 or GSTA3 or GSTA5 or GSTK1 or GSTM2 or GSTA1 or GSTA2. PMID 8244977.
- leukotriene B4 + NADP+ -> 12-keto-LTB4 + H+ + NADPH in the peroxisome. MAR01105 (EC 1.1.1.184), encoded by DHRS4 or CBR1 or CBR3. PMID 7929234, 1326548.
- 12-keto-LTB4 + GSH <-> 12-oxo-c-LTB3 in the peroxisome. MAR01122 (EC 2.5.1.18), encoded by MGST1 or GSTO2 or GSTP1 or MGST2 or GSTZ1 or GSTT2B or GSTM1 or GSTM5 or GSTM3 or MGST3 or PTGES or GSTO1 or HPGDS or GSTM4 or GSTA4 or GSTA3 or GSTA5 or GSTK1 or GSTM2 or GSTA1 or GSTA2. PMID 8244977.
- 10,11-dihydro-12R-hydroxy-LTC4 + NADP+ <-> 12-oxo-c-LTB3 + H+ + NADPH in the peroxisome. MAR01125 (EC 1.1.1.184), encoded by DHRS4 or CBR1 or CBR3. PMID 8244977.
- 12-keto-LTB4 + H+ + NADH -> 10,11-dihydro-12-oxo-LTB4 + NAD+ in the peroxisome. MAR01230 (EC 1.3.1.-), encoded by PTGR1 or HSD17B12 or TECRL. PMID 9862787, 8244977.
- 10,11-dihydro-12-oxo-LTB4 + H+ + NADPH -> 10,11-dihydro-LTB4 + NADP+ in the peroxisome. MAR01233 (EC 1.1.1.184), encoded by DHRS4 or CBR1 or CBR3. PMID 9862787, 8244977.
- 10,11-dihydro-LTB4 + ATP + CoA -> 10,11-dihydro-LTB4-CoA + AMP + PPi in the peroxisome. MAR01266 (EC 6.2.1.3), encoded by ACSL4 or ACSBG1 or ACSL3 or ACSBG2 or SLC27A2 or ACSL1 or ACSL6 or ACSL5. PMID 9784915.
- 10,11-dihydro-LTB4-CoA + FAD -> 5(S),12(R)-dihydroxy-eicosa-2,8-trans-6,14-cis-tetraenoyl-CoA + FADH2 in the peroxisome. MAR01271 (EC 1.3.3.6), encoded by ACOX3 or ACOX1. PMID 11368003, 9862787.
- 5(S),12(R)-dihydroxy-eicosa-2,8-trans-6,14-cis-tetraenoyl-CoA + H2O -> 3(S),5(S),12(R)-trihydroxy-eicosa-8-trans-6,14-cis-trienoyl-CoA in the peroxisome. MAR01273 (EC 4.2.1.17), encoded by HADHA and EHHADH and ECI1 and ECI2. PMID 11368003, 9862787.
- 3(S),5(S),12(R)-trihydroxy-eicosa-8-trans-6,14-cis-trienoyl-CoA + NAD+ -> 3-oxo-5(S),12(R)-dihydroxy-eicosa-8-trans-6,14-cis-trienoyl-CoA + H+ + NADH in the peroxisome. MAR01275 (EC 1.1.1.35, 1.1.1.211), encoded by ACAA1 and EHHADH and HSD17B4. PMID 11368003, 9862787.
- 3-oxo-5(S),12(R)-dihydroxy-eicosa-8-trans-6,14-cis-trienoyl-CoA + CoA -> 3(S),10(R)-OH-octadeca-6-trans-4,12-cis-trienoyl-CoA + acetyl-CoA in the peroxisome. MAR01277 (EC 2.3.1.16), encoded by ACAA1 and MYO5B. PMID 9862787, 11368003.
- 3(S),10(R)-OH-octadeca-6-trans-4,12-cis-trienoyl-CoA + H2O -> 3(S),10(R)-OH-octadeca-6-trans-4,12-cis-trienoate + CoA + H+ in the peroxisome. MAR01279 (EC 3.1.2.2), encoded by ACOT7 or ACOT2 or BAAT or ACOT4 or ACOT1 or ACOT6. PMID 11673457.
- 10,11-dihydro-12-epi-LTB4 + NADP+ <-> 10,11-dihydro-12-oxo-LTB4 + H+ + NADPH in the peroxisome. MAR01282 (EC 1.1.1.184), encoded by DHRS4 or CBR1 or CBR3.
- leukotriene B4 + NAD+ -> 12-keto-LTB4 + H+ + NADH in the peroxisome. MAR01106 (EC 1.1.1.184), encoded by DHRS4 or CBR1 or CBR3. PMID 9862787, 11368003, 9799565.
- 12-oxo-10,11-dihydro-20-COOH-LTB4 + NADP+ <-> 12-oxo-20-carboxy-LTB4 + H+ + NADPH in the cytosol. MAR01116 (EC 1.1.1.184), encoded by DHRS4 or CBR1 or CBR3. PMID 8244977, 9862787.
- 12-oxo-10,11-dihydro-20-COOH-LTB4 + NADP+ <-> 12-oxo-20-carboxy-LTB4 + H+ + NADPH in the endoplasmic reticulum. MAR01117 (EC 1.1.1.184), encoded by DHRS4 or CBR1 or CBR3. PMID 8244977, 9862787.
- H+ + leukotriene B4 + NADPH + O2 -> 20-OH-LTB4 + H2O + NADP+ in the mitochondria. (6Z,8E,10E,14Z)-(5S,12R)-5,12-dihydroxyicosa-6,8,10,14-tetraenoate,[reduced NADPH---hemoprotein reductase]:oxygen oxidoreductase (20-hydroxylating) (EC 1.14.13.30), encoded by CYP4F11 or CYP4F22 or CYP4F2 or CYP4F8 or CYP4F3.
- 20-OH-LTB4 + NAD+ <-> 20-oxo-LTB4 + H+ + NADH in the mitochondria. MAR01130 (EC 1.1.1.1), encoded by ADHFE1 or ADH6 or ADH1A or ADH7 or ADH1B or ADH5 or ADH4 or ADH1C. PMID 9862787, 11368003, 9799565.
- 20-COOH-LTB4 + 2 H+ + NADH <-> 20-oxo-LTB4 + H2O + NAD+ in the mitochondria. MAR01133 (EC 1.2.1.3), encoded by ALDH3A2 or ALDH2 or ALDH1B1 or ALDH9A1 or ALDH7A1. PMID 9799565, 9862787, 11368003.
- H+ + leukotriene B4 + NADPH + O2 -> 20-OH-LTB4 + H2O + NADP+ in the endoplasmic reticulum. (6Z,8E,10E,14Z)-(5S,12R)-5,12-dihydroxyicosa-6,8,10,14-tetraenoate,[reduced NADPH---hemoprotein reductase]:oxygen oxidoreductase (20-hydroxylating) (EC 1.14.13.30), encoded by CYP4F11 or CYP4F22 or CYP4F2 or CYP4F8 or CYP4F3.
- 20-OH-LTB4 + NAD+ <-> 20-oxo-LTB4 + H+ + NADH in the endoplasmic reticulum. MAR01131 (EC 1.1.1.1), encoded by ADHFE1 or ADH6 or ADH1A or ADH7 or ADH1B or ADH5 or ADH4 or ADH1C. PMID 9862787, 11368003, 9799565.
- 20-COOH-LTB4 + 2 H+ + NADH <-> 20-oxo-LTB4 + H2O + NAD+ in the endoplasmic reticulum. MAR01134 (EC 1.2.1.3), encoded by ALDH3A2 or ALDH2 or ALDH1B1 or ALDH9A1 or ALDH7A1. PMID 9799565, 9862787, 11368003.
- 20-dihydroxy-LTB4 <-> 20-oxo-LTB4 + H2O in the endoplasmic reticulum. MAR01136, no gene assigned. PMID 9799565, 9862787, 11368003.
- 20-OH-LTB4 + H+ + NADPH + O2 -> 20-dihydroxy-LTB4 + H2O + NADP+ in the endoplasmic reticulum. (6Z,8E,10E,14Z)-(5S,12R)-5,12-dihydroxyicosa-6,8,10,14-tetraenoate,[reduced NADPH---hemoprotein reductase]:oxygen oxidoreductase (20-hydroxylating) (EC 1.14.13.30), encoded by CYP4F11 or CYP4F22 or CYP4F2 or CYP4F8 or CYP4F3. PMID 9799565, 9862787, 11368003.
- 20-dihydroxy-LTB4 + H+ + NADPH + O2 -> 20-trihydroxy-LTB4 + H2O + NADP+ in the endoplasmic reticulum. MAR01140 (EC 1.14.13.30), encoded by CYP4F11 or CYP4F22 or CYP4F2 or CYP4F8 or CYP4F3. PMID 9799565, 9862787, 11368003.
- 20-COOH-LTB4 + H+ + H2O <-> 20-trihydroxy-LTB4 in the endoplasmic reticulum. MAR01142, no gene assigned. PMID 9799565, 9862787, 11368003.
- 5-oxo-6-trans-LTB4 + H+ + NADPH <-> 6-trans-LTB4 + NADP+ in the cytosol. MAR01146 (EC 1.1.1.184), encoded by DHRS4 or CBR1 or CBR3. PMID 9694844.
- 5-oxo-6-trans-LTB4 + H+ + NADPH <-> 6-trans-LTB4 + NADP+ in the mitochondria. MAR01147 (EC 1.1.1.184), encoded by DHRS4 or CBR1 or CBR3. PMID 9694844.
- 5-oxo-6-trans-LTB4 + H+ + NADPH <-> 6-trans-LTB4 + NADP+ in the peroxisome. MAR01148 (EC 1.1.1.184), encoded by DHRS4 or CBR1 or CBR3. PMID 9694844.
- 5-oxo-6-trans-LTB4 + H+ + NADPH <-> 6,7-dihydro-5-oxo-LTB4 + NADP+ in the cytosol. MAR01149, encoded by CYP3A43 or CYP2D6 or CYP3A5 or CYP2C18 or CYP2E1 or CYP2J2 or CYP19A1 or CYP1B1 or CYP2C9 or CYP2C8 or CYP1A1 or CYP1A2 or CYP4B1 or CYP2U1 or CYP3A4 or CYP3A7 or CYP2S1 or CYP4F11 or CYP4Z1 or CYP4F12 or CYP4X1 or CYP4F8 or CYP2B6 or CYP2F1 or CYP2A13 or CYP2A7 or CYP2A6.
- 6,7-dihydro-5-oxo-LTB4 + H+ + NADPH <-> 6,7-dihydro-LTB4 + NADP+ in the cytosol. MAR01153 (EC 1.14.14.1), encoded by CYP3A43 or CYP2D6 or CYP3A5 or CYP2C18 or CYP2E1 or CYP2J2 or CYP19A1 or CYP1B1 or CYP2C9 or CYP2C8 or CYP1A1 or CYP1A2 or CYP4B1 or CYP2U1 or CYP3A4 or CYP3A7 or CYP2C19 or CYP2S1 or CYP4F11 or CYP4Z1 or CYP4F12 or CYP4X1 or CYP4F8 or CYP2B6 or CYP2F1 or CYP2A13 or CYP2A7 or CYP2A6. PMID 9694844.
- 6,7-dihydro-5-oxo-LTB4 + ATP + CoA -> 5-oxo-12(R)-hydroxy-eicosa-(8E,10E,14Z)-trienoyl-CoA + AMP + PPi in the cytosol. MAR01157 (EC 6.2.1.3), encoded by ACSL4 or ACSBG1 or ACSL3 or ACSBG2 or SLC27A2 or ACSL1 or ACSL6 or ACSL5. PMID 9784915.
- 5-oxo-6-trans-LTB4 + H+ + NADPH <-> 6,7-dihydro-5-oxo-LTB4 + NADP+ in the mitochondria. MAR01150, encoded by CYP3A43 or CYP2D6 or CYP3A5 or CYP2C18 or CYP2E1 or CYP2J2 or CYP19A1 or CYP1B1 or CYP2C9 or CYP2C8 or CYP1A1 or CYP1A2 or CYP4B1 or CYP2U1 or CYP3A4 or CYP3A7 or CYP2S1 or CYP4F11 or CYP4Z1 or CYP4F12 or CYP4X1 or CYP4F8 or CYP2B6 or CYP2F1 or CYP2A13 or CYP2A7 or CYP2A6.
- 6,7-dihydro-5-oxo-LTB4 + H+ + NADPH <-> 6,7-dihydro-LTB4 + NADP+ in the mitochondria. MAR01154 (EC 1.14.14.1), encoded by CYP3A43 or CYP2D6 or CYP3A5 or CYP2C18 or CYP2E1 or CYP2J2 or CYP19A1 or CYP1B1 or CYP2C9 or CYP2C8 or CYP1A1 or CYP1A2 or CYP4B1 or CYP2U1 or CYP3A4 or CYP3A7 or CYP2C19 or CYP2S1 or CYP4F11 or CYP4Z1 or CYP4F12 or CYP4X1 or CYP4F8 or CYP2B6 or CYP2F1 or CYP2A13 or CYP2A7 or CYP2A6. PMID 9694844.
- 6,7-dihydro-5-oxo-LTB4 + ATP + CoA -> 5-oxo-12(R)-hydroxy-eicosa-(8E,10E,14Z)-trienoyl-CoA + AMP + PPi in the mitochondria. MAR01158 (EC 6.2.1.3), encoded by ACSL4 or ACSBG1 or ACSL3 or ACSBG2 or SLC27A2 or ACSL1 or ACSL6 or ACSL5. PMID 9784915.
- 5-oxo-12(R)-hydroxy-eicosa-(8E,10E,14Z)-trienoyl-CoA + O2 -> 5-oxo-12(R)-hydroxy-eicosa-(2E,8E,10E,14Z)-tetraenoyl-CoA + H2O2 in the mitochondria. MAR01161 (EC 1.3.3.6), encoded by ACOX3 or ACOX1. PMID 7649996.
- 5-oxo-12(R)-hydroxy-eicosa-(2E,8E,10E,14Z)-tetraenoyl-CoA + H2O -> 3(S),12(R)-dihydroxy-5-oxo-eicosa-(8E,10E,14Z)-trienoyl-CoA in the mitochondria. MAR01163 (EC 4.2.1.17), encoded by HADHA. PMID 7649996.
- 3(S),12(R)-dihydroxy-5-oxo-eicosa-(8E,10E,14Z)-trienoyl-CoA + NAD+ -> 3,5-dioxo-12(R)-hydroxy-eicosa-(8E,10E,14Z)-trienoyl-CoA + H+ + NADH in the mitochondria. MAR01165 (EC 1.1.1.35, 1.1.1.211), encoded by HSD17B10 and HADHA and HADH. PMID 7649996.
- 3,5-dioxo-12(R)-hydroxy-eicosa-(8E,10E,14Z)-trienoyl-CoA + CoA -> 3-oxo-10(R)-hydroxy-octadeca-(6E,8E,12Z)-trienoyl-CoA + acetyl-CoA in the mitochondria. MAR01167 (EC 2.3.1.16, 1.1.1.211), encoded by HADHA and HADHB and ACAA2. PMID 7649996.
- 3-oxo-10(R)-hydroxy-octadeca-(6E,8E,12Z)-trienoyl-CoA + H2O -> 3-oxo-10(R)-hydroxy-octadeca-(6E,8E,12Z)-trienoate + CoA + H+ in the mitochondria. MAR01170 (EC 3.1.2.2), encoded by ACOT7 or ACOT2 or BAAT or ACOT4 or ACOT1 or ACOT6. PMID 11673457.
- 5-oxo-6-trans-LTB4 + H+ + NADPH <-> 6,7-dihydro-5-oxo-LTB4 + NADP+ in the endoplasmic reticulum. MAR01151, encoded by CYP3A43 or CYP2D6 or CYP3A5 or CYP2C18 or CYP2E1 or CYP2J2 or CYP19A1 or CYP1B1 or CYP2C9 or CYP2C8 or CYP1A1 or CYP1A2 or CYP4B1 or CYP2U1 or CYP3A4 or CYP3A7 or CYP2S1 or CYP4F11 or CYP4Z1 or CYP4F12 or CYP4X1 or CYP4F8 or CYP2B6 or CYP2F1 or CYP2A13 or CYP2A7 or CYP2A6.
- 6,7-dihydro-5-oxo-LTB4 + H+ + NADPH <-> 6,7-dihydro-LTB4 + NADP+ in the endoplasmic reticulum. MAR01155 (EC 1.14.14.1), encoded by CYP3A43 or CYP2D6 or CYP3A5 or CYP2C18 or CYP2E1 or CYP2J2 or CYP19A1 or CYP1B1 or CYP2C9 or CYP2C8 or CYP1A1 or CYP1A2 or CYP4B1 or CYP2U1 or CYP3A4 or CYP3A7 or CYP2C19 or CYP2S1 or CYP4F11 or CYP4Z1 or CYP4F12 or CYP4X1 or CYP4F8 or CYP2B6 or CYP2F1 or CYP2A13 or CYP2A7 or CYP2A6. PMID 9694844.
- 6,7-dihydro-5-oxo-LTB4 + ATP + CoA -> 5-oxo-12(R)-hydroxy-eicosa-(8E,10E,14Z)-trienoyl-CoA + AMP + PPi in the endoplasmic reticulum. MAR01159 (EC 6.2.1.3), encoded by ACSL4 or ACSBG1 or ACSL3 or ACSBG2 or SLC27A2 or ACSL1 or ACSL6 or ACSL5. PMID 9784915.
- 5-oxo-6-trans-LTB4 + H+ + NADPH <-> 6,7-dihydro-5-oxo-LTB4 + NADP+ in the peroxisome. MAR01152, encoded by CYP3A43 or CYP2D6 or CYP3A5 or CYP2C18 or CYP2E1 or CYP2J2 or CYP19A1 or CYP1B1 or CYP2C9 or CYP2C8 or CYP1A1 or CYP1A2 or CYP4B1 or CYP2U1 or CYP3A4 or CYP3A7 or CYP2S1 or CYP4F11 or CYP4Z1 or CYP4F12 or CYP4X1 or CYP4F8 or CYP2B6 or CYP2F1 or CYP2A13 or CYP2A7 or CYP2A6.
- 6,7-dihydro-5-oxo-LTB4 + H+ + NADPH <-> 6,7-dihydro-LTB4 + NADP+ in the peroxisome. MAR01156 (EC 1.14.14.1), encoded by CYP3A43 or CYP2D6 or CYP3A5 or CYP2C18 or CYP2E1 or CYP2J2 or CYP19A1 or CYP1B1 or CYP2C9 or CYP2C8 or CYP1A1 or CYP1A2 or CYP4B1 or CYP2U1 or CYP3A4 or CYP3A7 or CYP2C19 or CYP2S1 or CYP4F11 or CYP4Z1 or CYP4F12 or CYP4X1 or CYP4F8 or CYP2B6 or CYP2F1 or CYP2A13 or CYP2A7 or CYP2A6. PMID 9694844.
- 6,7-dihydro-5-oxo-LTB4 + ATP + CoA -> 5-oxo-12(R)-hydroxy-eicosa-(8E,10E,14Z)-trienoyl-CoA + AMP + PPi in the peroxisome. MAR01160 (EC 6.2.1.3), encoded by ACSL4 or ACSBG1 or ACSL3 or ACSBG2 or SLC27A2 or ACSL1 or ACSL6 or ACSL5. PMID 9784915.
- 5-oxo-12(R)-hydroxy-eicosa-(8E,10E,14Z)-trienoyl-CoA + FAD -> 5-oxo-12(R)-hydroxy-eicosa-(2E,8E,10E,14Z)-tetraenoyl-CoA + FADH2 in the peroxisome. MAR01162 (EC 1.3.3.6), encoded by ACOX3 or ACOX1. PMID 7649996.
- 5-oxo-12(R)-hydroxy-eicosa-(2E,8E,10E,14Z)-tetraenoyl-CoA + H2O -> 3(S),12(R)-dihydroxy-5-oxo-eicosa-(8E,10E,14Z)-trienoyl-CoA in the peroxisome. MAR01164 (EC 4.2.1.17), encoded by HADHA and EHHADH and ECI1 and ECI2. PMID 7649996.
- 3(S),12(R)-dihydroxy-5-oxo-eicosa-(8E,10E,14Z)-trienoyl-CoA + NAD+ -> 3,5-dioxo-12(R)-hydroxy-eicosa-(8E,10E,14Z)-trienoyl-CoA + H+ + NADH in the peroxisome. MAR01166 (EC 1.1.1.35, 1.1.1.211), encoded by ACAA1 and EHHADH and HSD17B4. PMID 7649996.
- 3,5-dioxo-12(R)-hydroxy-eicosa-(8E,10E,14Z)-trienoyl-CoA + CoA -> 3-oxo-10(R)-hydroxy-octadeca-(6E,8E,12Z)-trienoyl-CoA + acetyl-CoA in the peroxisome. MAR01168 (EC 2.3.1.16), encoded by ACAA1 and MYO5B. PMID 7649996.
- 3-oxo-10(R)-hydroxy-octadeca-(6E,8E,12Z)-trienoyl-CoA + H2O -> 3-oxo-10(R)-hydroxy-octadeca-(6E,8E,12Z)-trienoate + CoA + H+ in the peroxisome. MAR01171 (EC 3.1.2.2), encoded by ACOT7 or ACOT2 or BAAT or ACOT4 or ACOT1 or ACOT6. PMID 11673457.
- 5-oxo-(6E)-12-epi-LTB4 <-> 5-oxo-12-HETE in the cytosol. MAR01186, no gene assigned. PMID 1326548, 7929234.
- 5-oxo-(6E)-12-epi-LTB4 + H+ + NADPH <-> 6-trans-12-epi-LTB4 + NADP+ in the cytosol. MAR01190 (EC 1.1.1.184), encoded by DHRS4 or CBR1 or CBR3. PMID 9694844.
- 5-oxo-(6E)-12-epi-LTB4 + H+ + NADPH <-> 6-trans-12-epi-LTB4 + NADP+ in the mitochondria. MAR01191 (EC 1.1.1.184), encoded by DHRS4 or CBR1 or CBR3. PMID 9694844.
- 5-oxo-(6E)-12-epi-LTB4 + H+ + NADPH <-> 6-trans-12-epi-LTB4 + NADP+ in the peroxisome. MAR01192 (EC 1.1.1.184), encoded by DHRS4 or CBR1 or CBR3. PMID 9694844.
- 5-oxo-(6E)-12-epi-LTB4 + H+ + NADPH <-> 6,7-dihydro-5-oxo-12-epi-LTB4 + NADP+ in the cytosol. MAR01193 (EC 1.14.14.1), encoded by CYP3A43 or CYP2D6 or CYP3A5 or CYP2C18 or CYP2E1 or CYP2J2 or CYP19A1 or CYP1B1 or CYP2C9 or CYP2C8 or CYP1A1 or CYP1A2 or CYP4B1 or CYP2U1 or CYP3A4 or CYP3A7 or CYP2C19 or CYP2S1 or CYP4F11 or CYP4Z1 or CYP4F12 or CYP4X1 or CYP4F8 or CYP2B6 or CYP2F1 or CYP2A13 or CYP2A7 or CYP2A6. PMID 9694844.
- 6,7-dihydro-12-epi-LTB4 + NADP+ <-> 6,7-dihydro-5-oxo-12-epi-LTB4 + H+ + NADPH in the cytosol. MAR01197, no gene assigned.
- 6,7-dihydro-5-oxo-12-epi-LTB4 + ATP + CoA -> 5-oxo-12(S)-hydroxy-eicosa-(8E,10E,14Z)-trienoyl-CoA + AMP + PPi in the cytosol. MAR01200 (EC 6.2.1.3), encoded by ACSL4 or ACSBG1 or ACSL3 or ACSBG2 or SLC27A2 or ACSL1 or ACSL6 or ACSL5. PMID 9784915.
- 5-oxo-(6E)-12-epi-LTB4 + H+ + NADPH <-> 6,7-dihydro-5-oxo-12-epi-LTB4 + NADP+ in the mitochondria. MAR01194 (EC 1.14.14.1), encoded by CYP3A43 or CYP2D6 or CYP3A5 or CYP2C18 or CYP2E1 or CYP2J2 or CYP19A1 or CYP1B1 or CYP2C9 or CYP2C8 or CYP1A1 or CYP1A2 or CYP4B1 or CYP2U1 or CYP3A4 or CYP3A7 or CYP2C19 or CYP2S1 or CYP4F11 or CYP4Z1 or CYP4F12 or CYP4X1 or CYP4F8 or CYP2B6 or CYP2F1 or CYP2A13 or CYP2A7 or CYP2A6. PMID 9694844.
- 6,7-dihydro-12-epi-LTB4 + NADP+ <-> 6,7-dihydro-5-oxo-12-epi-LTB4 + H+ + NADPH in the mitochondria. MAR01198, no gene assigned.
- 6,7-dihydro-5-oxo-12-epi-LTB4 + ATP + CoA -> 5-oxo-12(S)-hydroxy-eicosa-(8E,10E,14Z)-trienoyl-CoA + AMP + PPi in the mitochondria. MAR01201 (EC 6.2.1.3), encoded by ACSL4 or ACSBG1 or ACSL3 or ACSBG2 or SLC27A2 or ACSL1 or ACSL6 or ACSL5. PMID 9784915.
- 5-oxo-12(S)-hydroxy-eicosa-(8E,10E,14Z)-trienoyl-CoA + O2 -> 5-oxo-12(S)-hydroxy-eicosa-(2E,8E,10E,14Z)-tetraenoyl-CoA + H2O2 in the mitochondria. MAR01204 (EC 1.3.3.6), encoded by ACOX3 or ACOX1. PMID 7649996.
- 5-oxo-12(S)-hydroxy-eicosa-(2E,8E,10E,14Z)-tetraenoyl-CoA + H2O -> 3(S),12(S)-dihydroxy-5-oxo-eicosa-(8E,10E,14Z)-trienoyl-CoA in the mitochondria. MAR01206 (EC 4.2.1.17), encoded by HADHA. PMID 7649996.
- 3(S),12(S)-dihydroxy-5-oxo-eicosa-(8E,10E,14Z)-trienoyl-CoA + NAD+ -> 3,5-dioxo-12(S)-hydroxy-eicosa-(8E,10E,14Z)-trienoyl-CoA + H+ + NADH in the mitochondria. MAR01208 (EC 1.1.1.35, 1.1.1.211), encoded by HSD17B10 and HADHA and HADH. PMID 7649996.
- 3,5-dioxo-12(S)-hydroxy-eicosa-(8E,10E,14Z)-trienoyl-CoA + CoA -> 3-oxo-10(S)-hydroxy-octadeca-(6E,8E,12Z)-trienoyl-CoA + acetyl-CoA in the mitochondria. MAR01210 (EC 2.3.1.16, 1.1.1.211), encoded by HADHA and HADHB and ACAA2. PMID 7649996.
- 3-oxo-10(S)-hydroxy-octadeca-(6E,8E,12Z)-trienoyl-CoA + H2O -> 3-oxo-10(S)-hydroxy-octadeca-(6E,8E,12Z)-trienoate + CoA + H+ in the mitochondria. MAR01212 (EC 3.1.2.2), encoded by ACOT7 or ACOT2 or BAAT or ACOT4 or ACOT1 or ACOT6. PMID 11673457.
- 5-oxo-(6E)-12-epi-LTB4 + H+ + NADPH <-> 6,7-dihydro-5-oxo-12-epi-LTB4 + NADP+ in the endoplasmic reticulum. MAR01195 (EC 1.14.14.1), encoded by CYP3A43 or CYP2D6 or CYP3A5 or CYP2C18 or CYP2E1 or CYP2J2 or CYP19A1 or CYP1B1 or CYP2C9 or CYP2C8 or CYP1A1 or CYP1A2 or CYP4B1 or CYP2U1 or CYP3A4 or CYP3A7 or CYP2C19 or CYP2S1 or CYP4F11 or CYP4Z1 or CYP4F12 or CYP4X1 or CYP4F8 or CYP2B6 or CYP2F1 or CYP2A13 or CYP2A7 or CYP2A6. PMID 9694844.
- 6,7-dihydro-5-oxo-12-epi-LTB4 + ATP + CoA -> 5-oxo-12(S)-hydroxy-eicosa-(8E,10E,14Z)-trienoyl-CoA + AMP + PPi in the endoplasmic reticulum. MAR01202 (EC 6.2.1.3), encoded by ACSL4 or ACSBG1 or ACSL3 or ACSBG2 or SLC27A2 or ACSL1 or ACSL6 or ACSL5. PMID 9784915.
- 5-oxo-(6E)-12-epi-LTB4 + H+ + NADPH <-> 6,7-dihydro-5-oxo-12-epi-LTB4 + NADP+ in the peroxisome. MAR01196 (EC 1.14.14.1), encoded by CYP3A43 or CYP2D6 or CYP3A5 or CYP2C18 or CYP2E1 or CYP2J2 or CYP19A1 or CYP1B1 or CYP2C9 or CYP2C8 or CYP1A1 or CYP1A2 or CYP4B1 or CYP2U1 or CYP3A4 or CYP3A7 or CYP2C19 or CYP2S1 or CYP4F11 or CYP4Z1 or CYP4F12 or CYP4X1 or CYP4F8 or CYP2B6 or CYP2F1 or CYP2A13 or CYP2A7 or CYP2A6. PMID 9694844.
- 6,7-dihydro-12-epi-LTB4 + NADP+ <-> 6,7-dihydro-5-oxo-12-epi-LTB4 + H+ + NADPH in the peroxisome. MAR01199, no gene assigned.
- 6,7-dihydro-5-oxo-12-epi-LTB4 + ATP + CoA -> 5-oxo-12(S)-hydroxy-eicosa-(8E,10E,14Z)-trienoyl-CoA + AMP + PPi in the peroxisome. MAR01203 (EC 6.2.1.3), encoded by ACSL4 or ACSBG1 or ACSL3 or ACSBG2 or SLC27A2 or ACSL1 or ACSL6 or ACSL5. PMID 9784915.
- 5-oxo-12(S)-hydroxy-eicosa-(8E,10E,14Z)-trienoyl-CoA + FAD -> 5-oxo-12(S)-hydroxy-eicosa-(2E,8E,10E,14Z)-tetraenoyl-CoA + FADH2 in the peroxisome. MAR01205 (EC 1.3.3.6), encoded by ACOX3 or ACOX1. PMID 7649996.
- 5-oxo-12(S)-hydroxy-eicosa-(2E,8E,10E,14Z)-tetraenoyl-CoA + H2O -> 3(S),12(S)-dihydroxy-5-oxo-eicosa-(8E,10E,14Z)-trienoyl-CoA in the peroxisome. MAR01207 (EC 4.2.1.17), encoded by HADHA and EHHADH and ECI1 and ECI2. PMID 7649996.
- 3(S),12(S)-dihydroxy-5-oxo-eicosa-(8E,10E,14Z)-trienoyl-CoA + NAD+ -> 3,5-dioxo-12(S)-hydroxy-eicosa-(8E,10E,14Z)-trienoyl-CoA + H+ + NADH in the peroxisome. MAR01209 (EC 1.1.1.35, 1.1.1.211), encoded by ACAA1 and EHHADH and HSD17B4. PMID 7649996.
- 3,5-dioxo-12(S)-hydroxy-eicosa-(8E,10E,14Z)-trienoyl-CoA + CoA -> 3-oxo-10(S)-hydroxy-octadeca-(6E,8E,12Z)-trienoyl-CoA + acetyl-CoA in the peroxisome. MAR01211 (EC 2.3.1.16), encoded by ACAA1 and MYO5B. PMID 7649996.
- 3-oxo-10(S)-hydroxy-octadeca-(6E,8E,12Z)-trienoyl-CoA + H2O -> 3-oxo-10(S)-hydroxy-octadeca-(6E,8E,12Z)-trienoate + CoA + H+ in the peroxisome. MAR01213 (EC 3.1.2.2), encoded by ACOT7 or ACOT2 or BAAT or ACOT4 or ACOT1 or ACOT6. PMID 11673457.
- 10,11-dihydro-LTB4 + H+ + NADPH + O2 -> 20-OH-10,11-dihydro-LTB4 + H2O + NADP+ in the endoplasmic reticulum. MAR01235 (EC 1.14.13.30), encoded by CYP4F11 or CYP4F22 or CYP4F2 or CYP4F8 or CYP4F3. PMID 9862787, 8244977.
- 20-OH-10,11-dihydro-LTB4 + H+ + NADPH + O2 -> 10,11-dihydro-20-dihydroxy-LTB4 + H2O + NADP+ in the endoplasmic reticulum. MAR01237 (EC 1.14.13.30), encoded by CYP4F11 or CYP4F22 or CYP4F2 or CYP4F8 or CYP4F3. PMID 9862787, 8244977.
- 10,11-dihydro-20-dihydroxy-LTB4 + H+ + NADPH + O2 -> 10,11-dihydro-20-trihydroxy-LTB4 + H2O + NADP+ in the endoplasmic reticulum. MAR01239 (EC 1.14.13.30), encoded by CYP4F11 or CYP4F22 or CYP4F2 or CYP4F8 or CYP4F3. PMID 9862787, 8244977.
- 20-COOH-10,11-dihydro-LTB4 + NADP+ -> 20-COOH-LTB4 + H+ + NADPH in the mitochondria. MAR01245 (EC 1.1.1.184), encoded by DHRS4 or CBR1 or CBR3. PMID 9862787, 8847485.
- 20-COOH-LTB4 + CoA + FAD + H2O + NAD+ -> 18-COOH-LTB4 + acetyl-CoA + FADH2 + H+ + NADH in the mitochondria. MAR01247, no gene assigned.
- 20-COOH-LTB4 + ATP + CoA -> 20-CoA-20-oxo-LTB4 + AMP + PPi in the mitochondria. MAR01249 (EC 6.2.1.3), encoded by ACSL4 or ACSBG1 or ACSL3 or ACSBG2 or SLC27A2 or ACSL1 or ACSL6 or ACSL5. PMID 9784915.
- 20-CoA-20-oxo-LTB4 + O2 -> (18E)-20-oxo-20-CoA-LTB4 + H2O2 in the mitochondria. MAR01253 (EC 1.3.3.6), encoded by ACOX3 or ACOX1. PMID 12054595.
- (18E)-20-oxo-20-CoA-LTB4 + H2O -> 20-CoA-20-oxo-18r-hydroxy-LTB4 in the mitochondria. MAR01255 (EC 4.2.1.17), encoded by HADHA. PMID 12054595.
- 20-CoA-20-oxo-18r-hydroxy-LTB4 + NAD+ -> 18,20-dioxo-20-CoA-LTB4 + H+ + NADH in the mitochondria. MAR01257 (EC 1.1.1.35, 1.1.1.211), encoded by HSD17B10 and HADHA and HADH. PMID 12054595.
- 18,20-dioxo-20-CoA-LTB4 + CoA -> 18-CoA-18-oxo-dinor-LTB4 + acetyl-CoA in the mitochondria. MAR01259 (EC 2.3.1.16, 1.1.1.211), encoded by HADHA and HADHB and ACAA2. PMID 12054595.
- 18-CoA-18-oxo-dinor-LTB4 + H2O -> CoA + H+ + omega-carboxy-trinor-LTB4 in the mitochondria. MAR01261 (EC 3.1.2.2), encoded by ACOT7 or ACOT2 or BAAT or ACOT4 or ACOT1 or ACOT6. PMID 11673457.
- 20-COOH-10,11-dihydro-LTB4 + NADP+ -> 20-COOH-LTB4 + H+ + NADPH in the peroxisome. MAR01246 (EC 1.1.1.184), encoded by DHRS4 or CBR1 or CBR3. PMID 9862787, 8847485.
- 20-COOH-LTB4 + ATP + CoA -> 20-CoA-20-oxo-LTB4 + AMP + PPi in the peroxisome. MAR01251 (EC 6.2.1.3), encoded by ACSL4 or ACSBG1 or ACSL3 or ACSBG2 or SLC27A2 or ACSL1 or ACSL6 or ACSL5. PMID 9784915.
- 20-CoA-20-oxo-LTB4 + FAD -> (18E)-20-oxo-20-CoA-LTB4 + FADH2 in the peroxisome. MAR01254 (EC 1.3.3.6), encoded by ACOX3 or ACOX1. PMID 12054595.
- (18E)-20-oxo-20-CoA-LTB4 + H2O -> 20-CoA-20-oxo-18r-hydroxy-LTB4 in the peroxisome. MAR01256 (EC 4.2.1.17), encoded by HADHA and EHHADH and ECI1 and ECI2. PMID 12054595.
- 20-CoA-20-oxo-18r-hydroxy-LTB4 + NAD+ -> 18,20-dioxo-20-CoA-LTB4 + H+ + NADH in the peroxisome. MAR01258 (EC 1.1.1.35, 1.1.1.211), encoded by ACAA1 and EHHADH and HSD17B4. PMID 12054595.
- 18,20-dioxo-20-CoA-LTB4 + CoA -> 18-CoA-18-oxo-dinor-LTB4 + acetyl-CoA in the peroxisome. MAR01260 (EC 2.3.1.16), encoded by ACAA1 and MYO5B. PMID 12054595.
- 18-CoA-18-oxo-dinor-LTB4 + H2O -> CoA + H+ + omega-carboxy-trinor-LTB4 in the peroxisome. MAR01262 (EC 3.1.2.2), encoded by ACOT7 or ACOT2 or BAAT or ACOT4 or ACOT1 or ACOT6. PMID 11673457.
- 20-COOH-LTB4 + ATP + CoA -> 20-CoA-20-oxo-LTB4 + AMP + PPi in the endoplasmic reticulum. MAR01250 (EC 6.2.1.3), encoded by ACSL4 or ACSBG1 or ACSL3 or ACSBG2 or SLC27A2 or ACSL1 or ACSL6 or ACSL5. PMID 9784915.
- 10,11-dihydro-LTB4 + ATP + CoA -> 10,11-dihydro-LTB4-CoA + AMP + PPi in the endoplasmic reticulum. MAR01265 (EC 6.2.1.3), encoded by ACSL4 or ACSBG1 or ACSL3 or ACSBG2 or SLC27A2 or ACSL1 or ACSL6 or ACSL5. PMID 9784915.
- H+ + leukotriene E4 + NADPH + O2 -> 20-hydroxy-LTE4 + H2O + NADP+ in the peroxisome. (7E,9E,11Z,14Z)-(5S,6R)-6-(cystein-S-yl)-5-hydroxyicosa-7,9,11,14-tetraenoate,NADPH:oxygen oxidoreductase (20-hydroxylating) (EC 1.14.13.34), no gene assigned. PMID 12054595.
- 20-hydroxy-LTE4 + NAD+ -> 20-oxo-LTE4 + H+ + NADH in the peroxisome. MAR01288 (EC 1.1.1.1), encoded by ADHFE1 or ADH6 or ADH1A or ADH7 or ADH1B or ADH5 or ADH4 or ADH1C. PMID 12054595.
- 20-oxo-LTE4 + H2O + NAD+ -> 20-COOH-LTE4 + 2 H+ + NADH in the peroxisome. MAR01289 (EC 1.2.1.3), encoded by ALDH3A2 or ALDH2 or ALDH1B1 or ALDH9A1 or ALDH7A1. PMID 12054595.
- 20-COOH-LTE4 + ATP + CoA -> 20-COOH-LTE4-CoA + AMP + PPi in the peroxisome. MAR01290 (EC 6.2.1.3), encoded by ACSL4 or ACSBG1 or ACSL3 or ACSBG2 or SLC27A2 or ACSL1 or ACSL6 or ACSL5. PMID 9784915.
- 20-COOH-LTE4-CoA + FAD -> (18E)-20-oxo-20-CoA-LTE4 + FADH2 in the peroxisome. MAR01291 (EC 1.3.3.6), encoded by ACOX3 or ACOX1. PMID 12054595.
- (18E)-20-oxo-20-CoA-LTE4 + H2O -> 18(R)-hydroxy-20-oxo-20-CoA-LTE4 in the peroxisome. MAR01292 (EC 4.2.1.17), encoded by HADHA and EHHADH and ECI1 and ECI2. PMID 12054595.
- 18(R)-hydroxy-20-oxo-20-CoA-LTE4 + NAD+ -> 20-COOH-18-oxo-LTE4-CoA + H+ + NADH in the peroxisome. MAR01293 (EC 1.1.1.35, 1.1.1.211), encoded by ACAA1 and EHHADH and HSD17B4. PMID 12054595, 12054595.
- 20-COOH-18-oxo-LTE4-CoA + CoA -> acetyl-CoA + omega-COOH-dinor-LTE4-CoA in the peroxisome. MAR01294 (EC 2.3.1.16), encoded by ACAA1 and MYO5B. PMID 12054595.
- 18-COOH-LTE4 + CoA + H+ <-> H2O + omega-COOH-dinor-LTE4-CoA in the peroxisome. MAR01295 (EC 3.1.2.2), encoded by ACOT7 or ACOT2 or BAAT or ACOT4 or ACOT1 or ACOT6. PMID 11673457.
- FAD + omega-COOH-dinor-LTE4-CoA -> 18-COOH-(16E)-dinor-LTE5-CoA + FADH2 in the peroxisome. MAR01296 (EC 1.3.3.6), encoded by ACAA1 or ACOX3 or ACOX1 or ACOX2. PMID 12054595.
- 18-COOH-(15E)-dinor-LTE4-CoA + NADP+ <-> 18-COOH-(16E)-dinor-LTE5-CoA + H+ + NADPH in the peroxisome. MAR01297 (EC 1.3.1.34), encoded by DECR2. PMID 12054595.
- 16e-18-oxo-18-CoA-dinor-LTE4 <-> 18-COOH-(15E)-dinor-LTE4-CoA in the peroxisome. MAR01298 (EC 5.3.3.8), encoded by HADHA and EHHADH and ECI1 and ECI2. PMID 12054595.
- 16e-18-oxo-18-CoA-dinor-LTE4 + H2O -> 16(S)-hydroxy-18-oxo-18-CoA-LTE4 in the peroxisome. MAR01299 (EC 4.2.1.17), encoded by HADHA and EHHADH and ECI1 and ECI2. PMID 12054595.
- 16(S)-hydroxy-18-oxo-18-CoA-LTE4 + NAD+ -> 16,18-oxo-18-CoA-dinor-LTE4 + H+ + NADH in the peroxisome. MAR01300 (EC 1.1.1.35, 1.1.1.211), encoded by ACAA1 and EHHADH and HSD17B4. PMID 12054595, 12054595.
- 16e-18-oxo-18-CoA-dinor-LTE4 + CoA + H2O -> acetyl-CoA + 5 H+ + omega-COOH-tetranor-LTE3-CoA in the peroxisome. MAR01301 (EC 2.3.1.16), encoded by ACAA1 and MYO5B.
- H+ + H2O + omega-COOH-tetranor-LTE3-CoA -> CoA + omega-COOH-tetranor-LTE3 in the peroxisome. MAR01302 (EC 3.1.2.27, 2.3.1.65), encoded by ACOT8 or BAAT.
- FAD + 3 H+ + omega-COOH-tetranor-LTE3-CoA -> (13E)-tetranor-16-oxo-16-CoA-LTE4 + FADH2 in the peroxisome. MAR01303 (EC 1.3.3.6), encoded by ACOX3 or ACOX1.
- (13E)-tetranor-16-oxo-16-CoA-LTE4 + H2O -> (13E)-tetranor-16-carboxy-LTE4 + CoA + H+ in the peroxisome. MAR01304 (EC 3.1.2.2), encoded by ACOT7 or ACOT2 or BAAT or ACOT4 or ACOT1 or ACOT6. PMID 11673457.

Genes: LTA4H, RNPEP, LTC4S, GGT5, GGT1, GGTLC2, GGT7, GGTLC1, GGT6, DPEP1, DPEP3, DPEP2, ZDHHC6, HHAT, LPCAT2, NAT14, SH3GLB1, ZDHHC8, PNPLA3, NAA10, PORCN, ZDHHC15, PLA2G15, ZDHHC2, YKT6, NAT9, NAA40, LPCAT3, NAA50, NAA60, LPGAT1, MBOAT7, PLAAT2, NAT10, ZDHHC4, ESCO1, MBOAT2, NAT8, LPCAT1, ZDHHC7, ZDHHC5, ZDHHC1, ZDHHC12, ZDHHC3, ZDHHC19, NAT16, ZDHHC16, ESCO2, MBOAT1, LCLAT1, NAA20, ZDHHC24, ZDHHC14, ZDHHC21, LPCAT4, ZDHHC13, ZDHHC22, MBOAT4, ZDHHC20, DGAT2L6, ZDHHC23, SATL1, ZDHHC17, ZDHHC9, ZDHHC11, GLYATL3, ZDHHC18, ZDHHC11B, NAA80, ALOX5, ALOX12, HPGD, HSD17B14, HSD3B7, DHRS2, HTATIP2, RDH10, MDH1B, RDH12, CBR4, CTBP1, RDH13, BDH2, HSD11B1L, SDR9C7, SDR16C5, HSD11B2, SDR42E2, SDR42E1, WWOX, AKR1C1, ADH5, AKR1B10, HSD17B11, AKR1C4, HSD17B8, AKR1B15, RDH14, DHRS4, CBR1, CBR3, CYP4F11, CYP4F22, CYP4F2, CYP4F8, CYP4F3, MGST1, GSTO2, GSTP1, MGST2, GSTZ1, GSTT2B, GSTM1, GSTM5, GSTM3, MGST3, PTGES, GSTO1, HPGDS, GSTM4, GSTA4, GSTA3, GSTA5, GSTK1, GSTM2, GSTA1, GSTA2, ADHFE1, ADH6, ADH1A, ADH7, ADH1B, ADH4, ADH1C, ALDH3A2, ALDH2, ALDH1B1, ALDH9A1, ALDH7A1, CYP3A43, CYP2D6, CYP3A5, CYP2C18, CYP2E1, CYP2J2, CYP19A1, CYP1B1, CYP2C9, CYP2C8, CYP1A1, CYP1A2, CYP4B1, CYP2U1, CYP3A4, CYP3A7, CYP2S1, CYP4Z1, CYP4F12, CYP4X1, CYP2B6, CYP2F1, CYP2A13, CYP2A7, CYP2A6, CYP2C19, ACSL4, ACSBG1, ACSL3, ACSBG2, SLC27A2, ACSL1, ACSL6, ACSL5, ACOX3, ACOX1, HADHA, EHHADH, ECI1, ECI2, HSD17B10, HADH, ACAA1, HSD17B4, HADHB, ACAA2, MYO5B, ACOT7, ACOT2, BAAT, ACOT4, ACOT1, ACOT6, PTGR1, HSD17B12, TECRL, ACOX2, DECR2, ACOT8, GGTLC3